Benzoxazinoid biosynthesis in Erwinia amylovora (strain ATCC 49946 / CCPPB 0273 / Ea273 / 27-3)
Subsystem of Path2Models BMID000000140646, a genome-scale metabolic model of Erwinia amylovora (strain ATCC 49946 / CCPPB 0273 / Ea273 / 27-3). It holds 1 reaction and 3 genes.
The model assigns no subsystems; reactions are grouped by the KEGG pathway of their KEGG reaction, so a group may be only a fragment of its pathway. Arrows are two-way because the pipeline did not curate directions.

1. (1S,2R)-1-C-(indol-3-yl)glycerol 3-phosphate D-glyceraldehyde-3-phosphate-lyase, EC 4.1.2.8, 4.2.1.20
   indole + D-glyceraldehyde 3-phosphate ⇌ (1S,2R)-1-C-(indol-3-yl)glycerol 3-phosphate(2-)  (intracellular)
   Genes: EAM_1882 or MetaCyc_GJAV_1944_MONOMER or MetaCyc_GJAV_1945_MONOMER
   KEGG R02340

Genes: EAM_1882, MetaCyc_GJAV_1944_MONOMER, MetaCyc_GJAV_1945_MONOMER